Metabolic pathways - Aneurinibacillus thermoaerophilus (part 3 of 7)
KEGG pathway athe01100
Organism: Aneurinibacillus thermoaerophilus (Prokaryotes > Bacteria > Bacilli > Aneurinibacillus)
Derived from the reference map by orthology, which does not show that the pathway is active here.

Cobalamin biosynthesis, anaerobic, uroporphyrinogen III => sirohydrochlorin => cobyrinate a,c-diamide (module M00924, partly present)
2) Precorrin 2 <=> Sirohydrochlorin. Precorrin 2 + NAD+ <=> Sirohydrochlorin + NADH + H+ (R03947, EC 1.3.1.76). Catalysed by precorrin-2 dehydrogenase: K3F53_15985.
3) Sirohydrochlorin <=> Cobalt-sirohydrochlorin. Sirohydrochlorin + Cobalt ion <=> Cobalt-sirohydrochlorin + 2 H+ (R05807, EC 4.99.1.3). Catalysed by sirohydrochlorin cobaltochelatase: K3F53_00215.
4) Cobalt-sirohydrochlorin <=> Cobalt-factor III. Cobalt-sirohydrochlorin + S-Adenosyl-L-methionine <=> Cobalt-factor III + S-Adenosyl-L-homocysteine (R05808, EC 2.1.1.151). Catalysed by precorrin-2/cobalt-factor-2 C20-methyltransferase: cobI (K3F53_00240).
5) Cobalt-factor III <=> Cobalt-precorrin 4. S-Adenosyl-L-methionine + Cobalt-factor III + Reduced acceptor <=> S-Adenosyl-L-homocysteine + Cobalt-precorrin 4 + Acceptor (R11580, EC 2.1.1.272). Catalysed by cobalt-factor III methyltransferase: cobJ (K3F53_00210).
6) Cobalt-precorrin 4 <=> Cobalt-precorrin 5A. Cobalt-precorrin 4 + S-Adenosyl-L-methionine <=> Cobalt-precorrin 5A + S-Adenosyl-L-homocysteine (R05810, EC 2.1.1.271). Catalysed by precorrin-4/cobalt-precorrin-4 C11-methyltransferase: cobM (K3F53_00245).
7) Cobalt-precorrin 5A <=> Cobalt-precorrin 5B. Cobalt-precorrin 5A + H2O <=> Cobalt-precorrin 5B + Acetaldehyde (R07772, EC 3.7.1.12). Catalysed by cobalt-precorrin 5A hydrolase: K3F53_00250.
8) Cobalt-precorrin 5B <=> Cobalt-precorrin 6. Cobalt-precorrin 5B + S-Adenosyl-L-methionine <=> Cobalt-precorrin 6 + S-Adenosyl-L-homocysteine (R07773, EC 2.1.1.195). Catalysed by cobalt-precorrin-5B (C1)-methyltransferase: K3F53_00230.
9) Cobalt-precorrin 6 <=> Cobalt-dihydro-precorrin 6. Cobalt-precorrin 6 + NADH + H+ <=> Cobalt-dihydro-precorrin 6 + NAD+ (R05812, EC 1.3.1.106). Catalysed by precorrin-6A/cobalt-precorrin-6A reductase: cobK (K3F53_00220).
10) Cobalt-dihydro-precorrin 6 <=> Cobalt-precorrin 7. Cobalt-dihydro-precorrin 6 + S-Adenosyl-L-methionine <=> Cobalt-precorrin 7 + S-Adenosyl-L-homocysteine + CO2 (R07774, EC 2.1.1.196). Catalysed by precorrin-6B C5,15-methyltransferase / cobalt-precorrin-6B C5,C15-methyltransferase: K3F53_00235.
11) Cobalt-precorrin 7 <=> Cobalt-precorrin 8. Cobalt-precorrin 7 + S-Adenosyl-L-methionine <=> Cobalt-precorrin 8 + S-Adenosyl-L-homocysteine (R07775, EC 2.1.1.289). Catalysed by precorrin-6B C5,15-methyltransferase / cobalt-precorrin-6B C5,C15-methyltransferase: K3F53_00235.
12) Cobalt-precorrin 8 <=> Cobyrinate (R05814, EC 5.4.99.60). Catalysed by precorrin-8X/cobalt-precorrin-8 methylmutase: K3F53_00225.
13) Cobyrinate <=> Cob(II)yrinate a,c diamide. Cobyrinate + 2 L-Glutamine + 2 ATP + 2 H2O <=> Cob(II)yrinate a,c diamide + 2 L-Glutamate + 2 ADP + 2 Orthophosphate (R05815, EC 6.3.5.11). Catalysed by cobyrinic acid a,c-diamide synthase: K3F53_00255.

Methionine salvage pathway (module M00034, partly present)
1) L-Methionine <=> S-Adenosyl-L-methionine. Orthophosphate + Diphosphate + S-Adenosyl-L-methionine <=> ATP + L-Methionine + H2O (R00177, EC 2.5.1.6). Catalysed by S-adenosylmethionine synthetase: metK (K3F53_17080).
2) S-Adenosyl-L-methionine <=> S-Adenosylmethioninamine. Reaction R00178 (speD), as in step 3 of module M00133.
3) S-Adenosylmethioninamine <=> 5'-Methylthioadenosine. Reaction R01920 (speE), as in step 4 of module M00133.
4) 5'-Methylthioadenosine <=> 5-Methylthio-D-ribose. 5'-Methylthioadenosine + H2O <=> Adenine + 5-Methylthio-D-ribose (R01401, EC 3.2.2.9). Catalysed by adenosylhomocysteine nucleosidase: K3F53_05090.
5) 5-Methylthio-D-ribose <=> S-Methyl-5-thio-D-ribose 1-phosphate. ATP + 5-Methylthio-D-ribose <=> ADP + S-Methyl-5-thio-D-ribose 1-phosphate (R04143, EC 2.7.1.100). Catalysed by 5-methylthioribose kinase: mtnK (K3F53_15520).
Alternative to steps 4-5: 5'-Methylthioadenosine <=> S-Methyl-5-thio-D-ribose 1-phosphate. 5'-Methylthioadenosine + Orthophosphate <=> Adenine + S-Methyl-5-thio-D-ribose 1-phosphate (R01402, EC 2.4.2.28). Catalysed by purine-nucleoside/S-methyl-5'-thioadenosine phosphorylase / adenosine deaminase: pgeF (K3F53_12080).
6) S-Methyl-5-thio-D-ribose 1-phosphate <=> S-Methyl-5-thio-D-ribulose 1-phosphate (R04420, EC 5.3.1.23). Catalysed by methylthioribose-1-phosphate isomerase: mtnA (K3F53_05320).
7) S-Methyl-5-thio-D-ribulose 1-phosphate <=> 2,3-Diketo-5-methylthiopentyl-1-phosphate. S-Methyl-5-thio-D-ribulose 1-phosphate <=> 2,3-Diketo-5-methylthiopentyl-1-phosphate + H2O (R07392, EC 4.2.1.109). Catalysed by methylthioribulose-1-phosphate dehydratase: K3F53_03435.
8) 2,3-Diketo-5-methylthiopentyl-1-phosphate <=> 2-Hydroxy-3-keto-5-methylthiopentenyl-1-phosphate (R07393, EC 5.3.2.5). Catalysed by 2,3-diketo-5-methylthiopentyl-1-phosphate enolase: K3F53_03445.
9) 2-Hydroxy-3-keto-5-methylthiopentenyl-1-phosphate <=> 1,2-Dihydroxy-5-(methylthio)pent-1-en-3-one. 2-Hydroxy-3-keto-5-methylthiopentenyl-1-phosphate + H2O <=> 1,2-Dihydroxy-5-(methylthio)pent-1-en-3-one + Orthophosphate (R07394, EC 3.1.3.87). Catalysed by 2-hydroxy-3-keto-5-methylthiopentenyl-1-phosphate phosphatase: K3F53_03440.
10) 1,2-Dihydroxy-5-(methylthio)pent-1-en-3-one <=> 4-Methylthio-2-oxobutanoic acid. 1,2-Dihydroxy-5-(methylthio)pent-1-en-3-one + Oxygen <=> 4-Methylthio-2-oxobutanoic acid + Formate (R07364, EC 1.13.11.54). Catalysed by 1,2-dihydroxy-3-keto-5-methylthiopentene dioxygenase: K3F53_03430.
11) 4-Methylthio-2-oxobutanoic acid => L-Methionine. Reaction R07396 or R12507. No gene is listed for this step.

Pentose phosphate pathway (Pentose phosphate cycle) (module M00004, partly present)
1) beta-D-Glucose 6-phosphate <=> D-Glucono-1,5-lactone 6-phosphate. beta-D-Glucose 6-phosphate + NADP+ <=> D-Glucono-1,5-lactone 6-phosphate + NADPH + H+ (R02736, EC 1.1.1.363, 1.1.1.49). Catalysed by glucose-6-phosphate 1-dehydrogenase: zwf (K3F53_00315). Alternatively: beta-D-Glucose 6-phosphate + NAD+ <=> D-Glucono-1,5-lactone 6-phosphate + NADH + H+ (R10907, EC 1.1.1.363). Catalysed by glucose-6-phosphate 1-dehydrogenase: zwf.
2) D-Glucono-1,5-lactone 6-phosphate <=> 6-Phospho-D-gluconate. Reaction R02035. No gene is listed for this step.
3) 6-Phospho-D-gluconate <=> D-Ribulose 5-phosphate. 6-Phospho-D-gluconate + NADP+ <=> D-Ribulose 5-phosphate + CO2 + NADPH + H+ (R01528, EC 1.1.1.44). Catalysed by 6-phosphogluconate dehydrogenase: gnd (K3F53_09535). Alternatively: 6-Phospho-D-gluconate + NAD+ <=> D-Ribulose 5-phosphate + CO2 + NADH + H+ (R10221, EC 1.1.1.343). Catalysed by 6-phosphogluconate dehydrogenase: gnd.
4) D-Ribulose 5-phosphate <=> D-Xylulose 5-phosphate. Reaction R01529 (rpe), as in step 4 of module M00007.
5) From the product of step 3: D-Ribulose 5-phosphate <=> D-Ribose 5-phosphate. Reaction R01056 (rpiB), as in step 5 of module M00007.
6) D-Ribose 5-phosphate + D-Xylulose 5-phosphate <=> Sedoheptulose 7-phosphate + D-Glyceraldehyde 3-phosphate. Reaction R01641 (tkt, K3F53_16845, K3F53_16850), as in step 3 of module M00007.
7) Sedoheptulose 7-phosphate + D-Glyceraldehyde 3-phosphate <=> D-Erythrose 4-phosphate + D-Fructose 6-phosphate. Reaction R08575 (fsa), as in step 2 of module M00007.
8) D-Erythrose 4-phosphate + D-Xylulose 5-phosphate <=> D-Fructose 6-phosphate + D-Glyceraldehyde 3-phosphate. Reaction R01067 (tkt, K3F53_16845, K3F53_16850), as in step 1 of module M00007.
9) D-Fructose 6-phosphate <=> alpha-D-Glucose 6-phosphate. alpha-D-Glucose 6-phosphate <=> D-Fructose 6-phosphate (R13199, EC 5.3.1.9). Catalysed by glucose-6-phosphate isomerase: K3F53_05610, K3F53_06380.
10) alpha-D-Glucose 6-phosphate <=> beta-D-Glucose 6-phosphate (R02739, EC 5.3.1.9). Catalysed by glucose-6-phosphate isomerase: K3F53_05610, K3F53_06380.

Reductive citrate cycle (Arnon-Buchanan cycle) (module M00173, partly present)
1) Acetyl-CoA <=> Pyruvate. Reaction R01196 (K3F53_06940, K3F53_06945), as in the alternative to steps 1-3 of module M00307.
2) Pyruvate <=> Phosphoenolpyruvate. ATP + Pyruvate + Orthophosphate <=> AMP + Phosphoenolpyruvate + Diphosphate (R00206, EC 2.7.9.1). Catalysed by pyruvate, orthophosphate dikinase: ppdK (K3F53_06820).
3) Phosphoenolpyruvate <=> Oxaloacetate. Reaction R00345. No gene is listed for this step.
Alternative to steps 2-3: Pyruvate <=> Oxaloacetate. ATP + Pyruvate + HCO3- <=> ADP + Orthophosphate + Oxaloacetate (R00344, EC 6.4.1.1). Catalysed by pyruvate carboxylase: pyc (K3F53_05470).
4) Oxaloacetate <=> (S)-Malate. Reaction R00342 (mdh), as in step 10 of module M00009.
5) (S)-Malate <=> Fumarate. Reaction R01082 (K3F53_12910, fumC), as in step 9 of module M00009.
6) Fumarate <=> Succinate. Reaction R02164 (sdhA, sdhB, K3F53_15100), as in step 8 of module M00009.
7) Succinate <=> Succinyl-CoA. Reaction R00405 (sucD, sucC), as in step 7 of module M00009.
8) Succinyl-CoA <=> 2-Oxoglutarate. Reaction R01197 (K3F53_06940, K3F53_06945), as in the alternative to steps 4-5 of module M00009.
9) 2-Oxoglutarate <=> Isocitrate. Reaction R00267 (icd), as in step 3 of module M00009.
10) Isocitrate <=> cis-Aconitate. Reaction R01900 (acnA), as in step 2 of module M00009.
11) cis-Aconitate <=> Citrate. Reaction R01325 (acnA), as in step 2 of module M00009.
12) Citrate <=> (3S)-Citryl-CoA. Reaction R01322. No gene is listed for this step.
13) (3S)-Citryl-CoA <=> Oxaloacetate + Acetyl-CoA. Reaction R00354. No gene is listed for this step.

Glycolysis (Embden-Meyerhof pathway), glucose => pyruvate (module M00001, partly present)
1) alpha-D-Glucose <=> alpha-D-Glucose 6-phosphate. Reaction R01786 or R02189 or R09085. No gene is listed for this step.
2) alpha-D-Glucose 6-phosphate <=> D-Fructose 6-phosphate. Reaction R13199 (K3F53_05610, K3F53_06380), as in step 9 of module M00004.
3) D-Fructose 6-phosphate <=> D-Fructose 1,6-bisphosphate. ATP + D-Fructose 6-phosphate <=> ADP + D-Fructose 1,6-bisphosphate (R00756, EC 2.7.1.11). Catalysed by 6-phosphofructokinase 1: pfkA (K3F53_05605).
4) D-Fructose 1,6-bisphosphate <=> Glycerone phosphate + D-Glyceraldehyde 3-phosphate. Reaction R01068 (fba), as in step 7 of module M00003.
5) Glycerone phosphate <=> D-Glyceraldehyde 3-phosphate. Reaction R01015 (tpiA), as in step 6 of module M00003.
6) D-Glyceraldehyde 3-phosphate <=> 3-Phospho-D-glyceroyl phosphate. Reaction R01061 (K3F53_16580, K3F53_04225), as in step 5 of module M00003. Alternatively: Reaction R01063 (K3F53_04225), as in step 5 of module M00003.
7) 3-Phospho-D-glyceroyl phosphate <=> 3-Phospho-D-glycerate. Reaction R01512 (K3F53_16575), as in step 4 of module M00003.
8) 3-Phospho-D-glycerate <=> 2-Phospho-D-glycerate. Reaction R01518 (gpmI, K3F53_05135), as in step 3 of module M00003.
9) 2-Phospho-D-glycerate <=> Phosphoenolpyruvate. Reaction R00658 (eno), as in step 2 of module M00003.
10) Phosphoenolpyruvate <=> Pyruvate. ATP + Pyruvate <=> ADP + Phosphoenolpyruvate (R00200, EC 2.7.1.40). Catalysed by pyruvate kinase: pyk (K3F53_04125).

Heme biosynthesis, plants and bacteria, glutamate => heme (module M00121, partly present)
1) L-Glutamate <=> L-Glutamyl-tRNA(Glu). tRNA(Glu) + L-Glutamate + ATP <=> L-Glutamyl-tRNA(Glu) + Diphosphate + AMP (R05578, EC 6.1.1.24). Catalysed by nondiscriminating glutamyl-tRNA synthetase: gltX (K3F53_00825).
2) L-Glutamyl-tRNA(Glu) <=> (S)-4-Amino-5-oxopentanoate. Reaction R04109 (hemA), as in step 1 of module M00926.
3) (S)-4-Amino-5-oxopentanoate <=> 5-Aminolevulinate. Reaction R02272 (K3F53_03460, hemL), as in step 2 of module M00926.
4) 5-Aminolevulinate <=> Porphobilinogen. Reaction R00036 (hemB), as in step 3 of module M00926.
5) Porphobilinogen <=> Hydroxymethylbilane. Reaction R00084 (hemC), as in step 4 of module M00926.
6) Hydroxymethylbilane <=> Uroporphyrinogen III. Reaction R03165 (cobA, K3F53_14910), as in step 5 of module M00926.
7) Uroporphyrinogen III <=> Coproporphyrinogen III. Reaction R03197 (hemE), as in step 6 of module M00926.
8) Coproporphyrinogen III <=> Protoporphyrinogen IX. Coproporphyrinogen III + 2 S-Adenosyl-L-methionine <=> Protoporphyrinogen IX + 2 CO2 + 2 L-Methionine + 2 5'-Deoxyadenosine (R06895, EC 1.3.98.3). Catalysed by oxygen-independent coproporphyrinogen III oxidase: K3F53_14500.
9) Protoporphyrinogen IX <=> Protoporphyrin. Protoporphyrinogen IX + 3 Oxygen <=> Protoporphyrin + 3 Hydrogen peroxide (R03222, EC 1.3.3.4). Catalysed by protoporphyrinogen/coproporphyrinogen III oxidase: hemY.
10) Protoporphyrin <=> Heme. Protoporphyrin + Fe2+ <=> Heme + 2 H+ (R00310, EC 4.98.1.1). Catalysed by protoporphyrin/coproporphyrin ferrochelatase: hemH.

Histidine biosynthesis, PRPP => histidine (module M00026, partly present)
1) 5-Phospho-alpha-D-ribose 1-diphosphate <=> 1-(5-Phospho-D-ribosyl)-ATP. 1-(5-Phospho-D-ribosyl)-ATP + Diphosphate <=> ATP + 5-Phospho-alpha-D-ribose 1-diphosphate (R01071, EC 2.4.2.17). Catalysed by ATP phosphoribosyltransferase: hisG (K3F53_16695).
2) 1-(5-Phospho-D-ribosyl)-ATP <=> Phosphoribosyl-AMP. 1-(5-Phospho-D-ribosyl)-ATP + H2O <=> Phosphoribosyl-AMP + Diphosphate (R04035, EC 3.6.1.31). Catalysed by phosphoribosyl-AMP cyclohydrolase / phosphoribosyl-ATP pyrophosphohydrolase: K3F53_16665.
3) Phosphoribosyl-AMP <=> 5-(5-Phospho-D-ribosylaminoformimino)-1-(5-phosphoribosyl)-imidazole-4-carboxamide. Phosphoribosyl-AMP + H2O <=> 5-(5-Phospho-D-ribosylaminoformimino)-1-(5-phosphoribosyl)-imidazole-4-carboxamide (R04037, EC 3.5.4.19). Catalysed by phosphoribosyl-AMP cyclohydrolase / phosphoribosyl-ATP pyrophosphohydrolase: K3F53_16665.
4) 5-(5-Phospho-D-ribosylaminoformimino)-1-(5-phosphoribosyl)-imidazole-4-carboxamide <=> N-(5'-Phospho-D-1'-ribulosylformimino)-5-amino-1-(5''-phospho-D-ribosyl)-4-imidazolecarboxamide (R04640, EC 5.3.1.16). Catalysed by phosphoribosylformimino-5-aminoimidazole carboxamide ribotide isomerase: hisA (K3F53_16675).
5) N-(5'-Phospho-D-1'-ribulosylformimino)-5-amino-1-(5''-phospho-D-ribosyl)-4-imidazolecarboxamide <=> D-erythro-1-(Imidazol-4-yl)glycerol 3-phosphate. N-(5'-Phospho-D-1'-ribulosylformimino)-5-amino-1-(5''-phospho-D-ribosyl)-4-imidazolecarboxamide + L-Glutamine <=> D-erythro-1-(Imidazol-4-yl)glycerol 3-phosphate + 1-(5'-Phosphoribosyl)-5-amino-4-imidazolecarboxamide + L-Glutamate (R04558, EC 4.3.2.10). Catalysed by imidazole glycerol-phosphate synthase subunit HisF: hisF (K3F53_16670); imidazole glycerol-phosphate synthase subunit HisH: hisH (K3F53_16680).
6) D-erythro-1-(Imidazol-4-yl)glycerol 3-phosphate <=> 3-(Imidazol-4-yl)-2-oxopropyl phosphate. D-erythro-1-(Imidazol-4-yl)glycerol 3-phosphate <=> 3-(Imidazol-4-yl)-2-oxopropyl phosphate + H2O (R03457, EC 4.2.1.19). Catalysed by imidazoleglycerol-phosphate dehydratase: hisB (K3F53_16685).
7) 3-(Imidazol-4-yl)-2-oxopropyl phosphate <=> L-Histidinol phosphate. L-Histidinol phosphate + 2-Oxoglutarate <=> 3-(Imidazol-4-yl)-2-oxopropyl phosphate + L-Glutamate (R03243, EC 2.6.1.9). Catalysed by histidinol-phosphate aminotransferase: hisC (K3F53_01015), hisC (K3F53_06610).
8) L-Histidinol phosphate <=> L-Histidinol. Reaction R03013. No gene is listed for this step.
9) L-Histidinol <=> L-Histidinal. L-Histidinol + NAD+ <=> L-Histidinal + NADH + H+ (R03012, EC 1.1.1.23). Catalysed by histidinol dehydrogenase: hisD (K3F53_16690).
10) L-Histidinal <=> L-Histidine. L-Histidinal + H2O + NAD+ <=> L-Histidine + NADH + H+ (R01163, EC 1.1.1.23). Catalysed by histidinol dehydrogenase: hisD.

Cobalamin biosynthesis, cobyrinate a,c-diamide => cobalamin (module M00122, partly present)
1) Cob(II)yrinate a,c diamide <=> Adenosyl cobyrinate a,c diamide. 2 ATP + 2 Cob(II)yrinate a,c diamide + [Reduced NADPH---hemoprotein reductase] <=> 2 Triphosphate + 2 Adenosyl cobyrinate a,c diamide + [Oxidized NADPH---hemoprotein reductase] (R12184, EC 2.5.1.17). Catalysed by cob(I)alamin adenosyltransferase: K3F53_03515; cob(I)alamin adenosyltransferase: cobO (K3F53_15975).
2) Adenosyl cobyrinate a,c diamide <=> Adenosyl cobyrinate hexaamide. Adenosyl cobyrinate a,c diamide + 4 L-Glutamine + 4 ATP + 4 H2O <=> Adenosyl cobyrinate hexaamide + 4 L-Glutamate + 4 Orthophosphate + 4 ADP (R05225, EC 6.3.5.10). Catalysed by adenosylcobyric acid synthase: K3F53_15990.
3) Adenosyl cobyrinate hexaamide <=> Adenosyl cobinamide. ATP + Adenosyl cobyrinate hexaamide + (R)-1-Aminopropan-2-ol <=> ADP + Orthophosphate + Adenosyl cobinamide (R07302, EC 6.3.1.10). Catalysed by adenosylcobinamide-phosphate synthase: cbiB (K3F53_15940).
4) Adenosyl cobinamide <=> Adenosyl cobinamide phosphate. Adenosyl cobinamide + ATP <=> Adenosyl cobinamide phosphate + ADP (R05221, EC 2.7.1.156). Catalysed by adenosylcobinamide kinase / adenosylcobinamide-phosphate guanylyltransferase: cobU (K3F53_15965). Alternatively: Adenosyl cobinamide + GTP <=> Adenosyl cobinamide phosphate + GDP (R06558, EC 2.7.1.156). Catalysed by adenosylcobinamide kinase / adenosylcobinamide-phosphate guanylyltransferase: cobU.
Alternative to steps 3-4: Adenosyl cobyrinate hexaamide <=> Adenosyl cobinamide phosphate. Adenosyl cobyrinate hexaamide + D-1-Aminopropan-2-ol O-phosphate + ATP <=> Adenosyl cobinamide phosphate + ADP + Orthophosphate (R06529, EC 6.3.1.10). Catalysed by adenosylcobinamide-phosphate synthase: cbiB.
5) Adenosyl cobinamide phosphate <=> Adenosine-GDP-cobinamide. Adenosyl cobinamide phosphate + GTP <=> Adenosine-GDP-cobinamide + Diphosphate (R05222, EC 2.7.7.62). Catalysed by adenosylcobinamide kinase / adenosylcobinamide-phosphate guanylyltransferase: cobU.
6) New starting compound: Dimethylbenzimidazole <=> N1-(5-Phospho-alpha-D-ribosyl)-5,6-dimethylbenzimidazole. Nicotinate D-ribonucleotide + Dimethylbenzimidazole <=> Nicotinate + N1-(5-Phospho-alpha-D-ribosyl)-5,6-dimethylbenzimidazole + H+ (R04148, EC 2.4.2.21). Catalysed by nicotinate-nucleotide--dimethylbenzimidazole phosphoribosyltransferase: cobT (K3F53_16000).
7) N1-(5-Phospho-alpha-D-ribosyl)-5,6-dimethylbenzimidazole <=> alpha-Ribazole. Reaction R04594. No gene is listed for this step.
8) Adenosine-GDP-cobinamide + alpha-Ribazole <=> Cobamide coenzyme. Cobamide coenzyme + GMP <=> Adenosine-GDP-cobinamide + alpha-Ribazole (R05223, EC 2.7.8.26). Catalysed by adenosylcobinamide-GDP ribazoletransferase: cobS (K3F53_15960).

Riboflavin biosynthesis, plants and bacteria, GTP => riboflavin/FMN/FAD (module M00125, partly present)
1) GTP <=> 2,5-Diamino-6-(5-phospho-D-ribosylamino)pyrimidin-4(3H)-one. GTP + 4 H2O <=> Formate + 2,5-Diamino-6-(5-phospho-D-ribosylamino)pyrimidin-4(3H)-one + 2 Orthophosphate (R00425, EC 3.5.4.25). Catalysed by 3,4-dihydroxy 2-butanone 4-phosphate synthase / GTP cyclohydrolase II: K3F53_06140.
2) 2,5-Diamino-6-(5-phospho-D-ribosylamino)pyrimidin-4(3H)-one <=> 5-Amino-6-(5'-phosphoribosylamino)uracil. 2,5-Diamino-6-(5-phospho-D-ribosylamino)pyrimidin-4(3H)-one + H2O <=> 5-Amino-6-(5'-phosphoribosylamino)uracil + Ammonia (R03459, EC 3.5.4.26). Catalysed by diaminohydroxyphosphoribosylaminopyrimidine deaminase / 5-amino-6-(5-phosphoribosylamino)uracil reductase: ribD (K3F53_06130).
3) 5-Amino-6-(5'-phosphoribosylamino)uracil <=> 5-Amino-6-(5'-phospho-D-ribitylamino)uracil. 5-Amino-6-(5'-phospho-D-ribitylamino)uracil + NADP+ <=> 5-Amino-6-(5'-phosphoribosylamino)uracil + NADPH + H+ (R03458, EC 1.1.1.193). Catalysed by diaminohydroxyphosphoribosylaminopyrimidine deaminase / 5-amino-6-(5-phosphoribosylamino)uracil reductase: ribD.
4) 5-Amino-6-(5'-phospho-D-ribitylamino)uracil <=> 5-Amino-6-(1-D-ribitylamino)uracil. Reaction R07280. No gene is listed for this step.
5) New starting compound: D-Ribulose 5-phosphate <=> L-3,4-Dihydroxybutan-2-one 4-phosphate. D-Ribulose 5-phosphate <=> L-3,4-Dihydroxybutan-2-one 4-phosphate + Formate (R07281, EC 4.1.99.12). Catalysed by 3,4-dihydroxy 2-butanone 4-phosphate synthase / GTP cyclohydrolase II: K3F53_06140.
6) 5-Amino-6-(1-D-ribitylamino)uracil + L-3,4-Dihydroxybutan-2-one 4-phosphate <=> 6,7-Dimethyl-8-(D-ribityl)lumazine. 5-Amino-6-(1-D-ribitylamino)uracil + L-3,4-Dihydroxybutan-2-one 4-phosphate <=> 6,7-Dimethyl-8-(D-ribityl)lumazine + 2 H2O + Orthophosphate (R04457, EC 2.5.1.78). Catalysed by 6,7-dimethyl-8-ribityllumazine synthase: ribE (K3F53_06145).
7) 6,7-Dimethyl-8-(D-ribityl)lumazine <=> Riboflavin. 2 6,7-Dimethyl-8-(D-ribityl)lumazine <=> Riboflavin + 5-Amino-6-(1-D-ribitylamino)uracil (R00066, EC 2.5.1.9). Catalysed by riboflavin synthase: ribE (K3F53_06135).
8) Riboflavin <=> FMN. ATP + Riboflavin <=> ADP + FMN (R00549, EC 2.7.1.26). Catalysed by riboflavin kinase / FMN adenylyltransferase: K3F53_11370.
9) FMN <=> FAD. ATP + FMN <=> Diphosphate + FAD (R00161, EC 2.7.7.2). Catalysed by riboflavin kinase / FMN adenylyltransferase: K3F53_11370.

Thiamine biosynthesis, prokaryotes, AIR (+ DXP/glycine) => TMP/TPP (module M00895, partly present)
1) Sulfur-carrier protein <=> Adenylyl-[sulfur-carrier protein]. Reaction R07459. No gene is listed for this step.
2) Adenylyl-[sulfur-carrier protein] <=> Thiocarboxy-[sulfur-carrier protein]. [Enzyme]-S-sulfanylcysteine + Adenylyl-[sulfur-carrier protein] + Reduced acceptor <=> AMP + Thiocarboxy-[sulfur-carrier protein] + [Enzyme]-cysteine + Acceptor (R07461, EC 2.8.1.4). Catalysed by tRNA uracil 4-sulfurtransferase: thiI (K3F53_05280).
3) New starting compound: Glycine <=> Iminoglycine. Glycine + Oxygen <=> Iminoglycine + Hydrogen peroxide (R07463, EC 1.4.3.19). Catalysed by glycine oxidase: thiO (K3F53_04635).
4) 1-Deoxy-D-xylulose 5-phosphate + Iminoglycine + Thiocarboxy-[sulfur-carrier protein] <=> 2-[(2R,5Z)-2-Carboxy-4-methylthiazol-5(2H)-ylidene]ethyl phosphate. 1-Deoxy-D-xylulose 5-phosphate + Iminoglycine + Thiocarboxy-[sulfur-carrier protein] <=> 2-[(2R,5Z)-2-Carboxy-4-methylthiazol-5(2H)-ylidene]ethyl phosphate + Sulfur-carrier protein + 2 H2O (R10247, EC 2.8.1.10). Catalysed by thiazole synthase: K3F53_04625.
5) 2-[(2R,5Z)-2-Carboxy-4-methylthiazol-5(2H)-ylidene]ethyl phosphate <=> 2-(2-Carboxy-4-methylthiazol-5-yl)ethyl phosphate (R09977, EC 5.3.99.10). Catalysed by thiazole tautomerase (transcriptional regulator TenI): K3F53_04640.
6) New starting compound: Aminoimidazole ribotide <=> 4-Amino-2-methyl-5-(phosphooxymethyl)pyrimidine. Aminoimidazole ribotide + S-Adenosyl-L-methionine <=> 4-Amino-2-methyl-5-(phosphooxymethyl)pyrimidine + 5'-Deoxyadenosine + L-Methionine + Formate + CO (R03472, EC 4.1.99.17). Catalysed by phosphomethylpyrimidine synthase: thiC (K3F53_10410).
7) 4-Amino-2-methyl-5-(phosphooxymethyl)pyrimidine <=> 4-Amino-5-hydroxymethyl-2-methylpyrimidine diphosphate. Reaction R04509 (thiD), as in step 3 of module M00899.
8) 4-Amino-5-hydroxymethyl-2-methylpyrimidine diphosphate + 2-(2-Carboxy-4-methylthiazol-5-yl)ethyl phosphate <=> Thiamin monophosphate. 4-Amino-5-hydroxymethyl-2-methylpyrimidine diphosphate + 2-(2-Carboxy-4-methylthiazol-5-yl)ethyl phosphate <=> Thiamin monophosphate + Diphosphate + CO2 (R10712, EC 2.5.1.3). Catalysed by thiamine-phosphate pyrophosphorylase: thiE.
9) Thiamin monophosphate <=> Thiamin diphosphate. ATP + Thiamin monophosphate <=> ADP + Thiamin diphosphate (R00617, EC 2.7.4.16). Catalysed by thiamine-monophosphate kinase: thiL (K3F53_02455).

Methionine biosynthesis, aspartate => homoserine => methionine (module M00017, partly present)
1) L-Aspartate <=> 4-Phospho-L-aspartate. Reaction R00480 (K3F53_08650, dapG, K3F53_15115), as in step 1 of module M00525.
2) 4-Phospho-L-aspartate <=> L-Aspartate 4-semialdehyde. Reaction R02291 (K3F53_11325), as in step 2 of module M00525.
3) L-Aspartate 4-semialdehyde <=> L-Homoserine. Reaction R01773 (K3F53_09730, K3F53_14660), as in step 3 of module M00018. Alternatively: Reaction R01775 (K3F53_09730, K3F53_14660), as in step 3 of module M00018.
4) L-Homoserine <=> O-Succinyl-L-homoserine. Succinyl-CoA + L-Homoserine <=> CoA + O-Succinyl-L-homoserine (R01777, EC 2.3.1.46). Catalysed by homoserine O-acetyltransferase/O-succinyltransferase: K3F53_06350, K3F53_15105.
5) O-Succinyl-L-homoserine <=> L-Cystathionine. Reaction R03260. No gene is listed for this step.
6) From the product of step 3: L-Homoserine <=> O-Phospho-L-homoserine. Reaction R01771 (thrB), as in step 4 of module M00018.
7) O-Phospho-L-homoserine <=> L-Cystathionine. Reaction R13363. No gene is listed for this step.
8) L-Cystathionine <=> L-Homocysteine. Reaction R01286. No gene is listed for this step.
9) L-Homocysteine <=> L-Methionine. 5-Methyltetrahydrofolate + L-Homocysteine <=> Tetrahydrofolate + L-Methionine (R00946, EC 2.1.1.13). Catalysed by 5-methyltetrahydrofolate--homocysteine methyltransferase: metH (K3F53_16260); methionine synthase / methylenetetrahydrofolate reductase (NADH): K3F53_16255.

Phenylacetate degradation, phenylaxetate => acetyl-CoA/succinyl-CoA (module M00878, partly present)
1) Phenylacetic acid <=> Phenylacetyl-CoA. ATP + Phenylacetic acid + CoA <=> AMP + Diphosphate + Phenylacetyl-CoA (R02539, EC 6.2.1.30). Catalysed by phenylacetate-CoA ligase: paaF (K3F53_10735).
2) Phenylacetyl-CoA <=> 2-(1,2-Epoxy-1,2-dihydrophenyl)acetyl-CoA. Phenylacetyl-CoA + Oxygen + NADPH + H+ <=> 2-(1,2-Epoxy-1,2-dihydrophenyl)acetyl-CoA + H2O + NADP+ (R09838, EC 1.14.13.149). Catalysed by ring-1,2-phenylacetyl-CoA epoxidase subunit PaaA: paaA (K3F53_10695); ring-1,2-phenylacetyl-CoA epoxidase subunit PaaB: paaB (K3F53_10690); ring-1,2-phenylacetyl-CoA epoxidase subunit PaaC: paaC (K3F53_10685); ring-1,2-phenylacetyl-CoA epoxidase subunit PaaD: paaJ (K3F53_10680).
3) 2-(1,2-Epoxy-1,2-dihydrophenyl)acetyl-CoA <=> 2-Oxepin-2(3H)-ylideneacetyl-CoA (R09837, EC 5.3.3.18). Catalysed by 2-(1,2-epoxy-1,2-dihydrophenyl)acetyl-CoA isomerase: K3F53_10725.
4) 2-Oxepin-2(3H)-ylideneacetyl-CoA <=> 3-Oxo-5,6-dehydrosuberyl-CoA semialdehyde. Reaction R09836. No gene is listed for this step.
5) 3-Oxo-5,6-dehydrosuberyl-CoA semialdehyde <=> 3-Oxo-5,6-dehydrosuberyl-CoA. Reaction R09820. No gene is listed for this step.
6) 3-Oxo-5,6-dehydrosuberyl-CoA <=> 5-Carboxy-2-pentenoyl-CoA. 3-Oxo-5,6-dehydrosuberyl-CoA + CoA <=> 5-Carboxy-2-pentenoyl-CoA + Acetyl-CoA (R09839, EC 2.3.1.223). Catalysed by 2-(1,2-epoxy-1,2-dihydrophenyl)acetyl-CoA isomerase: K3F53_10725.
7) 5-Carboxy-2-pentenoyl-CoA <=> (3S)-3-Hydroxyadipyl-CoA. 5-Carboxy-2-pentenoyl-CoA + H2O <=> (3S)-3-Hydroxyadipyl-CoA (R06942, EC 4.2.1.17). Catalysed by enoyl-CoA hydratase: K3F53_10730.
8) (3S)-3-Hydroxyadipyl-CoA <=> 3-Oxoadipyl-CoA. (3S)-3-Hydroxyadipyl-CoA + NAD+ <=> 3-Oxoadipyl-CoA + NADH + H+ (R06941, EC 1.1.1.157). Catalysed by 3-hydroxybutyryl-CoA dehydrogenase: K3F53_00300, K3F53_10715, K3F53_10720, K3F53_17725.
9) 3-Oxoadipyl-CoA <=> Succinyl-CoA. Succinyl-CoA + Acetyl-CoA <=> CoA + 3-Oxoadipyl-CoA (R00829, EC 2.3.1.16). Catalysed by acetyl-CoA acyltransferase: K3F53_08070.

Lysine degradation, bacteria, L-lysine => glutarate => succinate/acetyl-CoA (module M00957, partly present)
1) L-Lysine <=> 5-Aminopentanamide. Reaction R00449. No gene is listed for this step.
2) 5-Aminopentanamide <=> 5-Aminopentanoate. Reaction R02273. No gene is listed for this step.
3) 5-Aminopentanoate <=> 5-Oxopentanoate. 5-Aminopentanoate + 2-Oxoglutarate <=> 5-Oxopentanoate + L-Glutamate (R02274, EC 2.6.1.48). Catalysed by 4-aminobutyrate aminotransferase / (S)-3-amino-2-methylpropionate transaminase / 5-aminovalerate transaminase: gabT (K3F53_03285), gabT (K3F53_06095).
4) 5-Oxopentanoate <=> Glutarate. 5-Oxopentanoate + NAD+ + H2O <=> Glutarate + NADH + H+ (R02401, EC 1.2.1.20). Catalysed by succinate-semialdehyde dehydrogenase / glutarate-semialdehyde dehydrogenase: K3F53_10675, K3F53_14275.
5) Glutarate + 2-Oxoglutarate <=> (S)-2-Hydroxyglutarate + Succinate. Glutarate + 2-Oxoglutarate + Oxygen <=> (S)-2-Hydroxyglutarate + Succinate + CO2 (R12216, EC 1.14.11.64). Catalysed by glutarate dioxygenase: csiD (K3F53_06115).
6) (S)-2-Hydroxyglutarate <=> 2-Oxoglutarate. (S)-2-Hydroxyglutarate + Quinone <=> 2-Oxoglutarate + Hydroquinone (R12217, EC 1.1.5.13). Catalysed by (S)-2-hydroxyglutarate dehydrogenase: lhgO (K3F53_06120).
7) From the product of step 4: Glutarate <=> Glutaryl-CoA. Reaction R13035. No gene is listed for this step.
8) Glutaryl-CoA <=> Crotonoyl-CoA. Reaction R02488. No gene is listed for this step.
9) Crotonoyl-CoA <=> (S)-3-Hydroxybutanoyl-CoA. Reaction R03026 (K3F53_10730, K3F53_00295, K3F53_15140), as in step 26 of module M00087.
10) (S)-3-Hydroxybutanoyl-CoA <=> Acetoacetyl-CoA. Reaction R01975 (K3F53_08065), as in step 27 of module M00087.
11) Acetoacetyl-CoA <=> Acetyl-CoA. Reaction R00238 (K3F53_09660, K3F53_10710, K3F53_17540, K3F53_17735, K3F53_08070), as in step 28 of module M00087.

Cobalamin biosynthesis, aerobic, uroporphyrinogen III => precorrin 2 => cobyrinate a,c-diamide (module M00925, partly present)
1) Uroporphyrinogen III <=> Precorrin 2. Reaction R03194 (cobA, K3F53_14910), as in step 1 of module M00924.
2) Precorrin 2 <=> Precorrin 3A. S-Adenosyl-L-methionine + Precorrin 2 <=> S-Adenosyl-L-homocysteine + Precorrin 3A + H+ (R03948, EC 2.1.1.130). Catalysed by precorrin-2/cobalt-factor-2 C20-methyltransferase: cobI.
3) Precorrin 3A <=> Precorrin 3B. Reaction R05217. No gene is listed for this step.
4) Precorrin 3B <=> Precorrin 4. Reaction R05180. No gene is listed for this step.
5) Precorrin 4 <=> Precorrin 5. S-Adenosyl-L-methionine + Precorrin 4 <=> S-Adenosyl-L-homocysteine + Precorrin 5 (R05181, EC 2.1.1.133). Catalysed by precorrin-4/cobalt-precorrin-4 C11-methyltransferase: cobM.
6) Precorrin 5 <=> Precorrin 6X. Reaction R05219. No gene is listed for this step.
7) Precorrin 6X <=> Precorrin 6Y. Precorrin 6Y + NADP+ <=> Precorrin 6X + NADPH + H+ (R05150, EC 1.3.1.54). Catalysed by precorrin-6A/cobalt-precorrin-6A reductase: cobK.
8) Precorrin 6Y <=> Precorrin 8X. 2 S-Adenosyl-L-methionine + Precorrin 6Y <=> 2 S-Adenosyl-L-homocysteine + Precorrin 8X + CO2 (R05149, EC 2.1.1.132). Catalysed by precorrin-6B C5,15-methyltransferase / cobalt-precorrin-6B C5,C15-methyltransferase: K3F53_00235.
9) Precorrin 8X <=> Hydrogenobyrinate (R05177, EC 5.4.99.61). Catalysed by precorrin-8X/cobalt-precorrin-8 methylmutase: K3F53_00225.
10) Hydrogenobyrinate <=> Hydrogenobyrinate a,c diamide. Hydrogenobyrinate + 2 L-Glutamine + 2 ATP + 2 H2O <=> Hydrogenobyrinate a,c diamide + 2 Orthophosphate + 2 L-Glutamate + 2 ADP (R05224, EC 6.3.5.9). Catalysed by cobyrinic acid a,c-diamide synthase: K3F53_00255.
11) Hydrogenobyrinate a,c diamide <=> Cob(II)yrinate a,c diamide. Reaction R05227. No gene is listed for this step.

NAD biosynthesis, tryptophan => quinolinate => NAD (module M00912, partly present)
1) L-Tryptophan <=> L-Formylkynurenine. L-Tryptophan + Oxygen <=> L-Formylkynurenine (R00678, EC 1.13.11.11). Catalysed by tryptophan 2,3-dioxygenase: kynA (K3F53_09015).
2) L-Formylkynurenine <=> L-Kynurenine. L-Formylkynurenine + H2O <=> Formate + L-Kynurenine (R01959, EC 3.5.1.9). Catalysed by arylformamidase: K3F53_00320, kynB (K3F53_09020).
3) L-Kynurenine <=> 3-Hydroxy-L-kynurenine. Reaction R01960. No gene is listed for this step.
4) 3-Hydroxy-L-kynurenine <=> 3-Hydroxyanthranilate. 3-Hydroxy-L-kynurenine + H2O <=> 3-Hydroxyanthranilate + L-Alanine (R02668, EC 3.7.1.3). Catalysed by kynureninase: kynU (K3F53_09025).
5) 3-Hydroxyanthranilate <=> 2-Amino-3-carboxymuconate semialdehyde. 3-Hydroxyanthranilate + Oxygen <=> 2-Amino-3-carboxymuconate semialdehyde (R02665, EC 1.13.11.6). Catalysed by 3-hydroxyanthranilate 3,4-dioxygenase: K3F53_07205.
